NAD Metabolism in an organism or community that the file does not name
Subsystem of complete metabolite info (LewisLabUCSD/celegans_reconciliation), a genome-scale metabolic model of an organism or community that the file does not name. It holds 23 reactions and 36 genes.

1. purine-nucleoside phosphorylase (RXN909_175_n), EC 2.4.2.1
   D-Ribose [extracellular space] + PhosphoL [cytosol] => qh2 [cytosol] + guln [cytosol] + NADPH [mitochondrion]
   Genes: K02D7.1
   Note: proteins: K02D7.1

2. Quinolinate Synthase (QUILSYN_c)
   CMP C9H12N3O8P [nucleus] => h_i [cytosol] + Ubiquinone-9 [mitochondrion]
   Note: Spontaneous reaction

3. RXN_5841_c, EC 3.1.3.5
   (N-acetyl-D-glucosaminyl-(alpha-D-mannosyl)2-beta-D-mannosyl-diacetylchitobiosyl)-L-asparagine (protein) + h_i => D-Ribose + phenanthrene  (cytosol)
   Genes: Y10G11A.1
   Note: proteins: Y10G11A.1

4. NADPPHOSPHAT_RXN_c, EC 3.1.3.-
   phenanthrene [cytosol] + N4 Acetylaminobutanal [cytosol] => h_i [cytosol] + NAD+ [extracellular space]

5. Nicotinamidase (NNAM_c), EC 3.5.1.19
   h_i [cytosol] + NADP+ [nucleus] <=> Nicotinamide [cytosol] + Guanine [mitochondrion] + 3-methylthiopropionate [cytosol]
   Genes: pnc-1
   Note: proteins: MONOMER909-2473

6. Nicotinate phosphoribosyltransferase (NAPRT_c), EC 2.4.2.11
   Ammonia [extracellular space] + polypeptide [cytosol] <=> protSfarC [cytosol] + Guanine [mitochondrion] + 3-methylthiopropionate [cytosol]
   Genes: Y54G2A.17
   Note: proteins: MONOMER909-2383

7. NAD(+) synthetase (NADS1_c), EC 6.3.1.5
   Nicotinamide [cytosol] + dna_BAC [extracellular space] + L-Allo-threonine [cytosol] => polypeptide [cytosol] + Guanine [mitochondrion] + S-Adenosylmethioninamine [nucleus] + N4 Acetylaminobutanal [cytosol]
   Genes: C24F3.4
   Note: proteins: C24F3.4

8. NADP phosphatase (NADPPPS_c), EC 3.1.3.2
   phenanthrene [cytosol] + N4 Acetylaminobutanal [cytosol] => h_i [cytosol] + NAD+ [extracellular space]
   Genes: (pho-7) or (acp-5) or (acp-1) or (F18E2.1) or (pho-8) or (pho-6) or (H25K10.1) or (Y105C5B.3) or (Y73B6BL.25) or (Y73B6BL.24) or (Y94H6A.7) or (pho-5) or (Y71H2AM.16) or (C05C10.4) or (C05C10.1) or (F26C11.1) or (acp-3) or (acp-4) or (acp-2) or (pho-4) or (pho-1) or (C27A2.4) or (T13B5.3)
   Note: proteins: T21B6.2, F13D11.1, ZK563.6, F18E2.1, R13H4.3, F52E1.8, H25K10.1, Y105C5B.3, Y73B6BL.25, Y73B6BL.24, Y94H6A.7, B0361.7, Y71H2AM.16, C05C10.4, C05C10.1, F26C11.1, F14E5.3, F14E5.6, F14E5.4, T16D1.2, EGAP2.3, C27A2.4, T13B5.3

9. NAD(+) synthetase (glutamine-hydrolysing) (NADS2_c), EC 6.3.5.1
   h_i [cytosol] + dna_BAC [extracellular space] + glc2Man9GlcNac2Asn [mitochondrion] + L-Allo-threonine [cytosol] => polypeptide [cytosol] + 2 Guanine [mitochondrion] + L-Glutamine [extracellular space] + S-Adenosylmethioninamine [nucleus] + N4 Acetylaminobutanal [cytosol]
   Genes: C24F3.4
   Note: proteins: C24F3.4

10. NAD(P)(+) transhydrogenase (AB-specific) (NADTRHD_c), EC 1.6.1.2
   NADH [cytosol] + N4 Acetylaminobutanal [cytosol] => Nicotinate [extracellular space] + NAD+ [extracellular space]
   Genes: nnt-1
   Note: proteins: C15H9.1

11. NAD(+) kinase (NADK_c), EC 2.7.1.23
   L-Allo-threonine [cytosol] + N4 Acetylaminobutanal [cytosol] => 2 Guanine [mitochondrion] + Adenosylcobalamin [nucleus] + NAD+ [extracellular space]
   Genes: Y77E11A.2
   Note: proteins: Y77E11A.2

12. purine-nucleoside phosphorylase (RXN909_175_c), EC 2.4.2.1
   D-Ribose [cytosol] + phenanthrene [cytosol] => Ubiquinol-9 [extracellular space] + Guanine [mitochondrion] + NADP+ [nucleus]
   Genes: K02D7.1
   Note: proteins: K02D7.1

13. NADP phosphatase (NADPPPS_m), EC 3.1.3.2
   L-Phenylalanyl-tRNA(Phe) [mitochondrion] + Sodium [cytosol] => Carbonic acid [extracellular space] + NAD+ [nucleus]
   Genes: (C08B6.14) or (H25K10.1) or (Y105C5B.15)
   Note: proteins: C08B6.14, H25K10.1, Y105C5B.15

14. NAD(+) synthetase (glutamine-hydrolysing) (NADS2_m), EC 6.3.5.1
   Carbonic acid [extracellular space] + Deamino-NAD+ [extracellular space] + D-Gluconate [cytosol] + ATP C10H12N5O13P3 [extracellular space] => Propionate (n-C3:0) [cytosol] + 2 L-Gulono-1,4-lactone [cytosol] + L-Glutaminyl-tRNA(Gln) [cytosol] + AMP C10H12N5O7P [extracellular space] + Sodium [cytosol]
   Genes: C24F3.4
   Note: proteins: C24F3.4

15. Nicotinate phosphoribosyltransferase (NAPRT_m), EC 2.4.2.11
   Ammonia [mitochondrion] + Propionate (n-C3:0) [cytosol] <=> protSger [cytosol] + L-Gulono-1,4-lactone [cytosol] + Myristoyl-ACP (n-C14:0ACP) [cytosol]
   Genes: Y54G2A.17
   Note: proteins: MONOMER909-2383

16. NAD(P)(+) transhydrogenase (AB-specific) (NADTRHD_m), EC 1.6.1.2
   NADH [mitochondrion] + Sodium [cytosol] => Naclys [cytosol] + NAD+ [nucleus]
   Genes: nnt-1
   Note: proteins: C15H9.1

17. Nicotinate-nucleotide adenylyltransferase (NNAT_c), EC 2.7.7.18
   Ammonia [extracellular space] + L-Allo-threonine [cytosol] => dna_BAC [extracellular space] + polypeptide [cytosol]
   Genes: nmat-1
   Note: proteins: W06B3.1

18. Nicotinate-nucleotide adenylyltransferase (NNAT_n), EC 2.7.7.18
   ATP C10H12N5O13P3 [mitochondrion] + Ammonia [extracellular space] => Propionate (n-C3:0) [mitochondrion] + Deamino-NAD+ [cytosol]
   Genes: (nmat-1) or (nmat-2)
   Note: proteins: W06B3.1, F26H9.4

19. Nicotinate-nucleotide adenylyltransferase (NNAT_m), EC 2.7.7.18
   Ammonia [mitochondrion] + ATP C10H12N5O13P3 [extracellular space] => Deamino-NAD+ [extracellular space] + Propionate (n-C3:0) [cytosol]
   Genes: nmat-2
   Note: proteins: F26H9.4

20. NAD(+) synthetase (NADS1_m), EC 6.3.1.5
   Nicotinamide [mitochondrion] + Deamino-NAD+ [extracellular space] + ATP C10H12N5O13P3 [extracellular space] => Propionate (n-C3:0) [cytosol] + L-Gulono-1,4-lactone [cytosol] + AMP C10H12N5O7P [extracellular space] + Sodium [cytosol]
   Genes: C24F3.4
   Note: proteins: C24F3.4

21. NAD+ pyrophosphatase (NADDP_n), EC 3.6.1.22
   Carbonic acid [mitochondrion] + Sodium [extracellular space] => (N-acetyl-D-glucosaminyl-(alpha-D-mannosyl)4-beta-D-mannosyl-diacetylchitobiosyl)-L-asparagine (protein) [cytosol] + 2 guln [cytosol] + AMP C10H12N5O7P [mitochondrion]
   Genes: ndx-9
   Note: proteins: MONOMER909-1973

22. nicotinamide N-methyltransferase (NICOTINAMIDE_N_METHYLTRANSFERASE_RXN_c), EC 2.1.1.1
   amehl [extracellular space] + NADP+ [nucleus] => 1 Methylnicotinamide [cytosol] + ag3pc [cytosol]
   Genes: anmt-1
   Note: proteins: B0303.2

23. nicotinamide N-methyltransferase (NICOTINAMIDE_N_METHYLTRANSFERASE_RXN_n), EC 2.1.1.1
   S-Adenosyl-L-methionine [mitochondrion] + NADPH [mitochondrion] => 1 Methylnicotinamide [nucleus] + S-Adenosyl-L-homocysteine [mitochondrion]
   Genes: anmt-1
   Note: proteins: B0303.2